Path2Models BMID000000142831: Tropane, piperidine and pyridine alkaloid biosynthesis
Organism: Providencia stuartii (strain MRSN 2154)
2 reactions and 4 genes.
The model assigns no subsystems; reactions are grouped by the KEGG pathway of their KEGG reaction, so a group may be only a fragment of its pathway. Arrows are two-way because the pipeline did not curate directions.

1. L-Phenylalanine:2-oxoglutarate aminotransferase (MNXR32168_i), EC 2.6.1.1, 2.6.1.24, 2.6.1.42, 2.6.1.5, 2.6.1.57, 2.6.1.58, 2.6.1.60, 2.6.1.7, 2.6.1.9
   2-oxoglutarate + L-phenylalanine ⇌ keto-phenylpyruvate + L-glutamate  (intracellular)
   Genes: S70_07945 or S70_01380 or S70_16330 or S70_17215

2. L-phenylalanine:pyruvate aminotransferase (MNXR8072_i), EC 2.6.1.58
   pyruvate + L-phenylalanine ⇌ keto-phenylpyruvate + L-alanine zwitterion  (intracellular)
   Genes: S70_01380 or S70_07945 or S70_16330 or S70_17215

Genes: S70_07945, S70_01380, S70_16330, S70_17215